SRR9205709.asm1 (Gibbons-Lab/2021_microbiome_course_data): Iron uptake and metabolism
Organism: an organism or community that the file does not name
8 reactions and 3 genes.
The model file names no subsystems; reactions are grouped by the subsystem or pathway that their identifiers have in BiGG, VMH, KEGG or MetaCyc, so a group may be only a fragment of its pathway.

1. Carboxymycobactin secretion  to periplasm (CMCBTFtpp)
   Carboxymycobactin T (R=8 carbon, final carbon is carboxyl group) [cytosol] + H+ [periplasm] => Carboxymycobactin T (R=8 carbon, final carbon is carboxyl group) [periplasm] + H+ [cytosol]

2. Carboxymycobactin secretion  to extracellular (CMCBTFtex)
   Carboxymycobactin T (R=8 carbon, final carbon is carboxyl group) [periplasm] + H+ [periplasm] => Carboxymycobactin T (R=8 carbon, final carbon is carboxyl group) [extracellular space] + H+ [cytosol]

3. Iron transport from ferric dicitrate via ABC system  periplasm (FE3DCIT2abcpp)
   ATP [cytosol] + Fe(III)dicitrate [periplasm] + H2O [cytosol] => ADP [cytosol] + Fe(III)dicitrate [cytosol] + H+ [cytosol] + Phosphate [cytosol]
   Genes: k141_105_1 and k141_109_14

4. Ferric dicitrate chelation (FE3DCITCH)
   2 Citrate + Iron (Fe3+) <=> Fe(III)dicitrate  (cytosol)
   Genes: none (spontaneous)

5. Ferrypioverdine  Pputida specific  Ton dependent transport (FE3PYOVD2tonex)
   Ferrypyoverdine P putida KT2440 specific [extracellular space] + H+ [periplasm] => Ferrypyoverdine P putida KT2440 specific [periplasm] + H+ [cytosol]

6. Ferrypyoverdine  dissociation reduction  Pputida specific (FE3PYOVDDR2)
   2 Ferrypyoverdine P putida KT2440 specific + Reduced pyrroloquinoline-quinone <=> 2 Fe2+ + 2 H+ + Pyrroloquinoline-quinone + 2 Pyoverdine P putida specific  (periplasm)

7. Pyoverdine export system (PYOVD2tex)
   ATP [cytosol] + H2O [cytosol] + Pyoverdine P putida specific [periplasm] => ADP [cytosol] + H+ [cytosol] + Phosphate [cytosol] + Pyoverdine P putida specific [extracellular space]
   Genes: k141_112_341

8. Ferripyoverdine complex formation  P putida KT2440 specific (FE3PYOVDL2)
   Iron (Fe3+) + Pyoverdine P putida specific <=> Ferrypyoverdine P putida KT2440 specific  (extracellular space)
   Genes: none (spontaneous)

Genes: k141_105_1, k141_109_14, k141_112_341